AGORA 1.03 Blautia producta DSM 2950: genome-scale metabolic model of Blautia producta DSM 2950
AGORA reconstructs the metabolism of human gut microbes semi-automatically (Magnusdottir et al. 2017, PMID 27893703).

The model has 1235 reactions, 1092 metabolites and 1021 genes. Metabolites by compartment: cytosol 960, extracellular space 132.

Subsystems (reactions, genes):
- Glycerophospholipid metabolism: 162, 32
- Transport, extracellular: 147, 166
- Exchange/demand reaction: 142, 122
- Fatty acid synthesis: 99, 19
- Nucleotide interconversion: 55, 48
- Cell wall biosynthesis: 52, 30
- Valine, leucine, and isoleucine metabolism: 27, 19
- Glycolysis/gluconeogenesis: 27, 42
- Vitamin B12 metabolism: 25, 14
- Folate metabolism: 24, 18
- Starch and sucrose metabolism: 23, 28
- Pentose phosphate pathway: 21, 52
- Pyruvate metabolism: 20, 34
- Peptide metabolism: 18, 5
- Aminosugar metabolism: 16, 18
- Glycine, serine, alanine, and threonine metabolism: 16, 27
- NAD metabolism: 16, 14
- Arginine and proline metabolism: 15, 27
- Pyrimidine synthesis: 15, 20
- Histidine metabolism: 14, 23
- Terpenoid backbone biosynthesis: 14, 10
- Pentose and glucuronate interconversions: 13, 18
- Ubiquinone and other terpenoid-quinone biosynthesis: 13, 0
- Pyrimidine catabolism: 13, 12
- Purine catabolism: 12, 22
- Methionine and cysteine metabolism: 12, 17
- Citric acid cycle: 12, 22
- Fructose and mannose metabolism: 12, 14
- Purine synthesis: 11, 11
- Phenylalanine metabolism: 11, 15
- Alanine and aspartate metabolism: 10, 14
- Reactions with no subsystem: 10, 10
- Tryptophan metabolism: 9, 7
- Fatty acid oxidation: 8, 10
- Glyoxylate and dicarboxylate metabolism: 8, 11
- Lysine metabolism: 7, 9
- Inositol phosphate metabolism: 7, 17
- Butanoate metabolism: 7, 6
- Urea cycle: 7, 9
- CoA synthesis: 7, 5
- Plant polysaccharide degradation: 7, 15
- Thiamine metabolism: 7, 12
- Wood-Ljungdahl Pathway: 6, 0
- Galactose metabolism: 6, 21
- Glutamate metabolism: 6, 15
- Heme synthesis: 5, 4
- Vitamin B2 metabolism: 5, 10
- Unassigned: 5, 8
- Vitamin B6 metabolism: 4, 5
- Propanoate metabolism: 4, 8
- Nucleotide salvage pathway: 3, 2
- Biotin metabolism: 3, 5
- Cholesterol metabolism: 3, 2
- Lipopolysaccharide biosynthesis: 3, 4
- Tyrosine metabolism: 3, 3
- ROS detoxification: 3, 5
- beta-Alanine metabolism: 2, 1
- Glutathione metabolism: 2, 5
- Nucleotide sugar metabolism: 2, 3
- tRNA Charging: 2, 2
- Squalene and cholesterol synthesis: 2, 2
- Biosynthesis of siderophore group nonribosomal peptides: 2, 2
- Aminobenzoate degradation: 1, 1
- Phosphonate and phosphinate metabolism: 1, 1
- Ascorbate and aldarate metabolism: 1, 1
- Benzoate degradation: 1, 2
- Methane metabolism: 1, 3
- Tetrahydrobiopterin metabolism: 1, 1
- Miscellaneous: 1, 0
- Naphthalene degradation: 1, 1
- Aminophosphonate metabolism: 1, 1
- Oxidative phosphorylation: 1, 1
- Selenoamino acid metabolism: 1, 1
- Others: 1, 1
- Sulfur metabolism: 1, 4

Biomass reaction biomass182: 0.0079397 10-Formyltetrahydrofolate + 0.0079397 2-Demethylmenaquinone 8 + 0.0079397 5-Methyltetrahydrofolate + 0.0079397 acyl carrier protein + 0.0018061 Peptidoglycan polymer (n subunits) + 0.0079397 Adenosylcobalamin + 0.0018061 Anteisoheptadecanoyllipoteichoic acid (n=24), linked, unsubstituted + 0.0018061 Anteisoheptadecanoyllipoteichoic acid (n=24), linked, N-acetyl-D-glucosamine + 0.0018061 Anteisoheptadecanoyllipoteichoic acid (n=24), linked, D-alanine substituted + 0.0018061 Anteisoheptadecanoyllipoteichoic acid (n=24), linked, glucose substituted + 0.26756 L-alanine + 0.0079397 S-Adenosyl-L-methionine + 0.1934 L-argininium(1+) + 0.14833 L-asparagine + 0.14833 L-aspartate(1-) + 41.2914 ATP + 0.0079397 calcium(2+) + 0.0079397 Chloride + 0.0085871 cardiolipin (tetraoctadecanoyl, n-C18:0) + 0.0085871 cardiolipin (14-methyl-hexadecanoyl, anteiso-C17) + 0.0085871 cardiolipin (15-methyl-hexadecanoyl, iso-C17) + 0.0079397 Coenzyme A + 0.0079397 Co2+ + 0.026124 CTP + 0.0079397 Cu2+ + 0.056954 L-cysteine + 0.014596 dATP + 0.012278 dCTP + 0.012278 dGTP + DNA replication + 0.014596 dTTP + 0.0079397 Flavin adenine dinucleotide oxidized + 0.0079397 Fe2+ + 0.0079397 Fe3+ + 0.26101 L-glutamine + 0.26101 L-glutamate(1-) + 0.40933 Glycine + 0.0018061 glycerol teichoic acid (n=45), linked, unsubstituted + 0.0018061 glycerol teichoic acid (n=45), linked, D-ala substituted + 0.0018061 glycerol teichoic acid (n=45), linked, glucose substituted + 0.0079397 Reduced glutathione + 0.042403 GTP + 37.16 Water + 0.081948 L-histidine + 0.0018061 Isoheptadecanoyllipoteichoic acid (n=24), linked, unsubstituted + 0.0018061 Isoheptadecanoyllipoteichoic acid (n=24), linked, N-acetyl-D-glucosamine + 0.0018061 Isoheptadecanoyllipoteichoic acid (n=24), linked, D-alanine substituted + 0.0018061 Isoheptadecanoyllipoteichoic acid (n=24), linked, glucose substituted + 0.27043 L-isoleucine + 0.0079397 potassium + 0.34746 L-leucine + 0.3237 L-lysinium(1+) + 0.1135 L-methionine + 0.0079397 magnesium + 0.0079397 Mn2+ + 0.0079397 Menaquinone 8 + 0.0079397 Nicotinamide adenine dinucleotide + 0.0079397 Nicotinamide adenine dinucleotide phosphate + 0.0085871 phosphatidylethanolamine (dioctadecanoyl, n-C18:0) + 0.0085871 Phosphatidylethanolamine (14-methyl-hexadecanoyl, anteiso-C17) + 0.0085871 Phosphatidylethanolamine (15-methyl-hexadecanoyl, iso-C17) + 0.0085871 Phosphatidylglycerol (dioctadecanoyl, n-C18:0) + 0.0085871 Phosphatidylglycerol (14-methyl-hexadecanoyl, anteiso-C17) + 0.0085871 Phosphatidylglycerol (15-methyl-hexadecanoyl, iso-C17) + 0.17619 L-phenylalanine + 0.0079397 Protoheme + 0.16103 L-proline + Protein biosynthesis + 0.0079397 Putrescine + 0.0079397 Pyridoxal 5-phosphate + 0.0079397 Ubiquinone-8 + 0.0079397 Riboflavin + RNA transcription + 0.21675 L-serine + 0.0079397 Siroheme + 0.0079397 sulfate + 0.0079397 Spermidine + 0.0018061 Stearoyllipoteichoic acid (n=24), linked, unsubstituted + 0.0018061 Stearoyllipoteichoic acid (n=24), linked, N-acetyl-D-glucosamine + 0.0018061 Stearoyllipoteichoic acid (n=24), linked, D-alanine substituted + 0.0018061 Stearoyllipoteichoic acid (n=24), linked, glucose substituted + 0.0018061 minor teichoic acid (acetylgalactosamine glucose phosphate, n=30) + 0.0079397 5,6,7,8-Tetrahydrofolate + 0.0079397 Thiamine diphosphate + 0.18684 L-threonine + 0.054496 L-tryptophan + 0.11104 L-tyrosine + 0.0018061 Undecaprenyl diphosphate + 0.028225 UTP + 0.30772 L-valine + 0.0079397 Zinc => 0.0072242 Peptidoglycan polymer (n-1 subunits) + 41.257 ADP + 0.0079397 apoprotein + Produced biomass + 0.0079397 Cobinamide + 0.0079397 5,6-Dimethylbenzimidazole + 41.257 proton + 41.2491 hydrogenphosphate + 0.1849 Diphosphate